# Methane metabolism - Sporosarcina sp. FA9
KEGG pathway spoq00680
Organism: Sporosarcina sp. FA9 (Prokaryotes > Bacteria > Bacilli > Sporosarcina)
Projected from a reference pathway through KEGG orthologs, so not all of it need apply to this organism.
Only part of this genome's gene assignments is listed here.
Class: Metabolism > Energy metabolism

[Reactions]
* Acetate <=> Acetyl-CoA. ATP + Acetate + CoA <=> AMP + Diphosphate + Acetyl-CoA (R00235, EC 6.2.1.1). Catalysed by acetyl-CoA synthetase: mbcS (ACP8HH_11755).
* D-Fructose 1,6-bisphosphate => D-Fructose 6-phosphate. D-Fructose 1,6-bisphosphate + H2O <=> D-Fructose 6-phosphate + Orthophosphate (R00762, EC 3.1.3.11). Catalysed by fructose-1,6-bisphosphatase II: glpX (ACP8HH_01655).
